One subsystem of Model Exported from COBRA Toolbox (emilpaulitz/PCM), a genome-scale metabolic model of an organism or community that the file does not name: 12 reactions and 8 genes.

1. L-Leucine:2-oxoglutarate aminotransferase, EC 2.6.1.42
   alpha-Ketoglutarate, 2-Oxoglutarate + L-Leucine + 0.086095 prot_G00776 → Glutamate + 4-Methyl-2-oxopentanoate  (chloroplast)
   Genes: ATJea_3G45270
   Rhea 18321, 18322; KEGG R01090; MetaNetX MNXR192685

2. L-Leucine:2-oxoglutarate aminotransferase (reversible), EC 2.6.1.42
   Glutamate + 4-Methyl-2-oxopentanoate + 0.148821 prot_G00776 → alpha-Ketoglutarate, 2-Oxoglutarate + L-Leucine  (chloroplast)
   Genes: ATJea_3G45270
   Rhea 18321, 18322; KEGG R01090; MetaNetX MNXR192685

3. acetyl-CoA:3-methyl-2-oxobutanoate C-acetyltransferase (thioester-hydrolysing, carboxymethyl-forming);, EC 2.3.3.13
   H2O, water + [FA0705] CoA 2:0 [Acetyl coenzyme A] + 3-Methyl-2-oxobutanoate + 0.0353488 prot_G00011 → H+, proton + alpha-Isopropylmalate + CoA  (chloroplast)
   Genes: ATJea_1G27170
   Rhea 21524, 21525; KEGG R01213; MetaNetX MNXR188277

4. 2-Isopropylmalate hydro-lyase, EC 4.2.1.33
   2 H+, proton + alpha-Isopropylmalate + 7.76034e-05 prot_G00590 + 0.000159793 prot_G01086 → H2O, water + 2-Isopropylmaleate  (chloroplast)
   Genes: ATJea_2G42130 and ATJea_4G20270
   Rhea 16293, 16294; KEGG R03968; MetaNetX MNXR195472

5. acetyl-CoA:3-methyl-2-oxobutanoate C-acetyltransferase (thioester-hydrolysing, carboxymethyl-forming);, EC 2.3.3.13
   H2O, water + [FA0705] CoA 2:0 [Acetyl coenzyme A] + 3-Methyl-2-oxobutanoate + 0.034979 prot_G00030 → H+, proton + alpha-Isopropylmalate + CoA  (chloroplast)
   Genes: ATJea_1G66380
   Rhea 21524, 21525; KEGG R01213; MetaNetX MNXR188277

6. 3-Isopropylmalate hydro-lyase, EC 4.2.1.33
   2 H+, proton + (2R,3S)-3-Isopropylmalate + 7.76034e-05 prot_G00590 + 0.000159793 prot_G01086 → H2O, water + 2-Isopropylmaleate  (chloroplast)
   Genes: ATJea_2G42130 and ATJea_4G20270
   Rhea 10676, 10677; KEGG R04001; MetaNetX MNXR195474

7. acetyl-CoA:3-methyl-2-oxobutanoate C-acetyltransferase (thioester-hydrolysing, carboxymethyl-forming);, EC 2.3.3.13
   H2O, water + [FA0705] CoA 2:0 [Acetyl coenzyme A] + 3-Methyl-2-oxobutanoate + 0.0283957 prot_G01462 → H+, proton + alpha-Isopropylmalate + CoA  (chloroplast)
   Genes: ATJea_5G29820
   Rhea 21524, 21525; KEGG R01213; MetaNetX MNXR188277

8. (2R,3S)-3-isopropylmalate:NAD+ oxidoreductase, EC 1.1.1.85
   H+, proton + (2R,3S)-3-Isopropylmalate + NAD+ + 1.10641 prot_G00136 → NADH + (2S)-2-Isopropyl-3-oxosuccinate  (chloroplast)
   Genes: ATJea_1G72680
   Rhea 10892, 10893; KEGG R04426; MetaNetX MNXR100878

9. 2-Oxo-4-methyl-3-carboxypentanoate decarboxylation, EC 1.1.1.85
   (2S)-2-Isopropyl-3-oxosuccinate + 1.10641 prot_G00136 → H+, proton + 4-Methyl-2-oxopentanoate + CO2, carbon dioxide  (chloroplast)
   Genes: ATJea_1G72680
   Rhea 25078, 25079; KEGG R01652; MetaNetX MNXR102180

10. acetyl-CoA:3-methyl-2-oxobutanoate C-acetyltransferase (thioester-hydrolysing, carboxymethyl-forming);, EC 2.3.3.13
   H2O, water + [FA0705] CoA 2:0 [Acetyl coenzyme A] + 3-Methyl-2-oxobutanoate + 0.0283241 prot_G01479 → H+, proton + alpha-Isopropylmalate + CoA  (chloroplast)
   Genes: ATJea_5G29830
   Rhea 21524, 21525; KEGG R01213; MetaNetX MNXR188277

11. 2-Isopropylmalate hydro-lyase (reversible), EC 4.2.1.33
   H2O, water + 2-Isopropylmaleate + 7.76034e-05 prot_G00590 + 0.000159793 prot_G01086 → 2 H+, proton + alpha-Isopropylmalate  (chloroplast)
   Genes: ATJea_2G42130 and ATJea_4G20270
   Rhea 16293, 16294; KEGG R03968; MetaNetX MNXR195472

12. 3-Isopropylmalate hydro-lyase (reversible), EC 4.2.1.33
   H2O, water + 2-Isopropylmaleate + 7.76034e-05 prot_G00590 + 0.000159793 prot_G01086 → 2 H+, proton + (2R,3S)-3-Isopropylmalate  (chloroplast)
   Genes: ATJea_2G42130 and ATJea_4G20270
   Rhea 10676, 10677; KEGG R04001; MetaNetX MNXR195474

Subsystem: MetaCyc:L-leucine biosynthesis